One subsystem of AGORA2 Escherichia coli KTE67, a genome-scale metabolic model of Escherichia coli KTE67, version 2.01: 12 reactions and 20 genes.

reaction | equation | compartment | EC | gene rule | PMID
D-Glutamate hydro-lyase (cyclizing) | D-Glutamate ⇌ 5-Oxo-D-proline + H2O | cytosol | - | A1U7_RS05730 | -
glutamate racemase | D-Glutamate ⇌ L-glutamate | cytosol | 5.1.1.3 | 1182674.3.406.peg | -
4-aminobutyrate transaminase | 4-Aminobutanoate + 2-Oxoglutarate ⇌ L-glutamate + Succinic semialdehyde | cytosol | 2.6.1.19 | A1U7_RS05610 | -
L-Alanine Transaminase | 2-Oxoglutarate + L-alanine ⇌ L-glutamate + Pyruvate | cytosol | 2.6.1.2 | 1182674.3.3262.peg | -
ATP:L-glutamate 1-phosphotransferase | ATP + L-glutamate + H+ ⇌ ADP + L-Glutamyl 1-phosphate | cytosol | - | A1U7_RS04315 or WP_000111269.1 | -
Glutamine Synthetase | ATP + L-glutamate + Ammonium → ADP + L-glutamine + H+ + phosphate | cytosol | 6.3.1.2 | 1182674.3.300_18.peg | -
glutaminase | L-glutamine + H2O → L-glutamate + Ammonium | cytosol | 1.4.1.13, 1.4.7.1, 3.5.1.2, 3.5.1.38, 4.3.3.6, 6.3.4.2, 6.3.5.2, 6.3.5.4, 6.3.5.5 | 1182674.3.1391.peg or 1182674.3.2439.peg | -
Glutamate Decarboxylase | L-glutamate + H+ → 4-Aminobutanoate + CO2 | cytosol | 4.1.1.15 | (A1U7_RS00435 or A1U7_RS11325) or (WP_000978663.1 or WP_001295380.1) | -
L-Glutamate:NADP+ oxidoreductase (transaminating) | 2 L-glutamate + NADP+ ⇌ 2-Oxoglutarate + L-glutamine + H+ + NADPH | cytosol | 1.4.1.13 | (A1U7_RS01960 or A1U7_RS05670) and A1U7_RS01965 | -
glutamate synthase (NADH2) | 2-Oxoglutarate + L-glutamine + H+ + NADH → 2 L-glutamate + NAD+ | cytosol | 1.4.1.13 | 1182674.3.3461_2.peg or 1182674.3.4400_1.peg or 1182674.3.4401_2.peg | -
1-pyrroline-5-carboxylate dehydrogenase | 1-Pyrroline-5-carboxylate + 2 H2O + NAD+ → L-glutamate + H+ + NADH | cytosol | 1.5.1.12 | A1U7_RS13885 | -
1-pyrroline-5-carboxylate dehydrogenase | L-Glutamate 5-semialdehyde + H2O + NAD+ → L-glutamate + 2 H+ + NADH | cytosol | 1.5.1.12 | A1U7_RS13885 | -

Subsystem: Glutamate metabolism